Cardiolipin Biosynthesis CL(12:0/i-16:0/i-16:0/i-18:0) (SMP0268696)

Organism: Mus musculus
Category: Metabolite Pathway / Metabolic

Description:
Cardiolipin (CL) is an important component of the inner mitochondrial membrane where it constitutes about 20% of the total lipid composition. It is essential for the optimal function of numerous enzymes that are involved in mitochondrial energy metabolism (Wikipedia). Cardiolipin biosynthesis occurs mainly in the mitochondria, but there also exists an alternative synthesis route for CDP-diacylglycerol that takes place in the endoplasmic reticulum. This second route may supplement this pathway. All membrane-localized enzymes are coloured dark green in the image. First, dihydroxyacetone phosphate (or glycerone phosphate) from glycolysis is used by the cytosolic enzyme glycerol-3-phosphate dehydrogenase [NAD(+)] to synthesize sn-glycerol 3-phosphate. Second, the mitochondrial outer membrane enzyme glycerol-3-phosphate acyltransferase esterifies an acyl-group to the sn-1 position of sn-glycerol 3-phosphate to form 1-acyl-sn-glycerol 3-phosphate (lysophosphatidic acid or LPA). Third, the enzyme 1-acyl-sn-glycerol-3-phosphate acyltransferase converts LPA into phosphatidic acid (PA or 1,2-diacyl-sn-glycerol 3-phosphate) by esterifying an acyl-group to the sn-2 position of the glycerol backbone. PA is then transferred to the inner mitochondrial membrane to continue cardiolipin synthesis. Fourth, magnesium-dependent phosphatidate cytidylyltransferase catalyzes the conversion of PA into CDP-diacylglycerol. Fifth, CDP-diacylglycerol--glycerol-3-phosphate 3-phosphatidyltransferase synthesizes phosphatidylglycerophosphate (PGP). Sixth, phosphatidylglycerophosphatase and protein-tyrosine phosphatase dephosphorylates PGP to form phosphatidylglycerol (PG). Last, cardiolipin synthase catalyzes the synthesis of cardiolipin by transferring a phosphatidyl group from a second CDP-diacylglycerol to PG. It requires a divalent metal cation cofactor.

References:
PMID 3027100, PMID 3755721, PMID 3015943, PMID 1721057, PMID 16682971, PMID 16141072